Path2Models BMID000000142446: Glucosinolate biosynthesis
Organism: Corynebacterium pseudotuberculosis Cp162
3 reactions and 2 genes.
The model assigns no subsystems; reactions are grouped by the KEGG pathway of their KEGG reaction, so a group may be only a fragment of its pathway. Arrows are two-way because the pipeline did not curate directions.

- 3-methyl-2-oxobutanoate + L-glutamate ⇌ L-valine zwitterion + 2-oxoglutarate in the intracellular. L-Valine:2-oxoglutarate aminotransferase (EC 2.6.1.42, 2.6.1.6), encoded by Cp162_1433 or Cp162_1901.
- 2-oxoglutarate + L-isoleucine zwitterion ⇌ (S)-3-methyl-2-oxovalerate + L-glutamate in the intracellular. L-Isoleucine:2-oxoglutarate aminotransferase (EC 2.6.1.42, 2.6.1.67), encoded by Cp162_1433.
- 4-methyl-2-oxopentanoate + L-glutamate ⇌ L-leucine zwitterion + 2-oxoglutarate in the intracellular. L-Leucine:2-oxoglutarate aminotransferase (EC 2.6.1.42, 2.6.1.6, 2.6.1.67), encoded by Cp162_1433.

Genes: Cp162_1433, Cp162_1901